akk_GCF_018847155.1 (Zhangjyfree/fast-mic-manuscript): dTDP-D-desosamine biosynthesis
Organism: an organism or community that the file does not name
3 reactions and 2 genes.

1. dTTP:alpha-D-glucose-1-phosphate thymidylyltransferase, EC 2.7.7.24
   Glucose-1-phosphate + TTP <=> PPi + dTDPglucose  (cytosol)
   Genes: NZ_CP072024_1_275

2. dTDPglucose 4,6-hydro-lyase, EC 4.2.1.46
   dTDPglucose => H2O + dTDP-4-oxo-6-deoxy-D-glucose  (cytosol)
   Genes: NZ_CP072024_1_276

3. dTDP-4-amino-4,6-dideoxy-D-galactose:2-oxoglutarate aminotransferase, EC 2.6.1.59
   2-Oxoglutarate + dTDP-4-amino-4,6-dideoxy-D-galactose <=> L-Glutamate + dTDP-4-oxo-6-deoxy-D-glucose  (cytosol)